1496.5990.PATRIC.KEGGprot.bhi (csbl/cdifficile_diet_interactions): Exchange and demand reactions
Organism: an organism or community that the file does not name
47 reactions.

Boundary reactions, extracellular, both ways: Nitrate; K+; L-Lysine; L-Isoleucine; L-Valine; L-Leucine; Co2+; L-Tryptophan; Cl-; Sucrose; L-Phenylalanine; Cytosine; Nicotinamide; Riboflavin; Ca2+; Trithionate; L-Proline; Mg; Fe2+; Pyridoxol; Mn2+; BIOT; L-Arginine; L-Glutamate; L-Histidine; PAN; L-Tyrosine; Na+; Folate; Phosphate; Nitrite; HYXN; L-Methionine; H+; H2O; D-glucose-6-phosphate; Ubiquinol-8; L-Alanine; L-Asparagine; L-Aspartate; L-Cysteine; L-Glutamine; Glycine; L-Serine; L-Threonine; D-Glucose.
Boundary reactions, cytosol, leaves the system: Biomass.